Lactobacillus ruminis strain ATCC 27780 (Tjmoutinho/Lactobacillus): Citrate cycle (TCA cycle)
Organism: Ligilactobacillus ruminis
5 reactions and 3 genes.
The model file names no subsystems; reactions are grouped by the subsystem or pathway that their identifiers have in BiGG, VMH, KEGG or MetaCyc, so a group may be only a fragment of its pathway.

1. Isocitrate:NADP+ oxidoreductase (decarboxylating) (rxn01387_c), EC 1.1.1.42
   NADP + Isocitrate <-> NADPH + H+ + Oxalosuccinate  (cytosol)
   Genes: 1623_._10_._peg_._1849

2. oxalosuccinate carboxy-lyase (2-oxoglutarate-forming) (rxn00199_c), EC 1.1.1.42, 4.1.1.-
   H+ + Oxalosuccinate -> CO2 + 2-Oxoglutarate  (cytosol)
   Genes: 1623_._10_._peg_._1849

3. isocitrate hydro-lyase (cis-aconitate-forming) (rxn01388_c), EC 4.2.1.3
   Isocitrate <-> H2O + cis-Aconitate  (cytosol)
   Genes: 1623_._10_._peg_._1851

4. citrate hydro-lyase (cis-aconitate-forming) (rxn00974_c), EC 4.2.1.3, 4.2.1.4
   Citrate <-> H2O + cis-Aconitate  (cytosol)
   Genes: 1623_._10_._peg_._1851

5. acetyl-CoA:oxaloacetate C-acetyltransferase (thioester-hydrolysing) (rxn00256_c), EC 2.3.3.1, 2.3.3.16, 2.3.3.3
   H2O + Acetyl-CoA + Oxaloacetate -> CoA + H+ + Citrate  (cytosol)
   Genes: 1623_._10_._peg_._1850

Genes: 1623_._10_._peg_._1849, 1623_._10_._peg_._1851, 1623_._10_._peg_._1850